# Cardiolipin Biosynthesis CL(10:0/i-14:0/i-15:0/24:0) (SMP0181274, PW182966)

Organism: Homo sapiens
Category: Metabolic

## Reactions among these elements
1. Dihydroxyacetone phosphate + NADH => Glycerol 3-phosphate + NAD; catalyst: Glycerol-3-phosphate dehydrogenase [NAD(+)], cytoplasmic (GPD1)
2. Decanoyl-CoA + Glycerol 3-phosphate => Coenzyme A + LysoPA(10:0/0:0); catalyst: Glycerol-3-phosphate acyltransferase (GPAM), glycerol-3-phosphate acyltransferase
3. LysoPA(10:0/0:0) + Isotetradecanoyl-CoA => Coenzyme A + PA(10:0/i-14:0); catalyst: 1-Acyl-sn-glycerol-3-phosphate acyltransferase epsilon

## Proteins
Glycerol-3-phosphate dehydrogenase [NAD(+)], cytoplasmic (GPD1, P21695); 1-Acyl-sn-glycerol-3-phosphate acyltransferase epsilon (AGPAT5, Q9NUQ2); Phosphatidate cytidylyltransferase 2 (CDS2, O95674); CDP-diacylglycerol--glycerol-3-phosphate 3-phosphatidyltransferase, mitochondrial (PGS1, Q32NB8); Phosphatidylglycerophosphatase and protein-tyrosine phosphatase 1 (PTPMT1, Q8WUK0); Cardiolipin synthase (CRLS1, Q9UJA2); Glycerol-3-phosphate acyltransferase

## Genes in the diagram
GPAM

## Metabolites
Coenzyme A; Cytidine monophosphate; Cytidine triphosphate; Decanoyl-CoA; Dihydroxyacetone phosphate; Glycerol 3-phosphate; Hydrogen Ion; Isotetradecanoyl-CoA; LysoPA(10:0/0:0); NAD; NADH; PA(10:0/i-14:0); PG(16:0/16:0); Phosphate; Pyrophosphate; Water

## Description
Cardiolipin (CL) is an important component of the inner mitochondrial membrane where it constitutes about 20% of the total lipid composition. It is essential for the optimal function of numerous enzymes that are involved in mitochondrial energy metabolism (Wikipedia). Cardiolipin biosynthesis occurs mainly in the mitochondria, but there also exists an alternative synthesis route for CDP-diacylglycerol that takes place in the endoplasmic reticulum. This second route may supplement this pathway. All membrane-localized enzymes are coloured dark green in the image. First, dihydroxyacetone phosphate (or glycerone phosphate) from glycolysis is used by the cytosolic enzyme glycerol-3-phosphate dehydrogenase [NAD(+)] to synthesize sn-glycerol 3-phosphate. Second, the mitochondrial outer membrane enzyme glycerol-3-phosphate acyltransferase esterifies an acyl-group to the sn-1 position of sn-glycerol 3-phosphate to form 1-acyl-sn-glycerol 3-phosphate (lysophosphatidic acid or LPA). Third, the enzyme 1-acyl-sn-glycerol-3-phosphate acyltransferase converts LPA into phosphatidic acid (PA or 1,2-diacyl-sn-glycerol 3-phosphate) by esterifying an acyl-group to the sn-2 position of the glycerol backbone. PA is then transferred to the inner mitochondrial membrane to continue cardiolipin synthesis. Fourth, magnesium-dependent phosphatidate cytidylyltransferase catalyzes the conversion of PA into CDP-diacylglycerol. Fifth, CDP-diacylglycerol--glycerol-3-phosphate 3-phosphatidyltransferase synthesizes phosphatidylglycerophosphate (PGP). Sixth, phosphatidylglycerophosphatase and protein-tyrosine phosphatase dephosphorylates PGP to form phosphatidylglycerol (PG). Last, cardiolipin synthase catalyzes the synthesis of cardiolipin by transferring a phosphatidyl group from a second CDP-diacylglycerol to PG. It requires a divalent metal cation cofactor.

## References
PMID 16678169, PMID 21173190, PMID 22409430, PMID 18238778, PMID 16460752, PMID 24549054, PMID 7772607, PMID 14702039, PMID 17974005